Valine, leucine and isoleucine biosynthesis - Escherichia coli O9 HS (commensal)
KEGG pathway ecx00290
Organism: Escherichia coli O9 HS (commensal) (Prokaryotes > Bacteria > Enterobacteria > Escherichia)
Derived from the reference map by orthology, which does not show that the pathway is active here.
Class: Metabolism > Amino acid metabolism

[Valine/isoleucine biosynthesis, pyruvate => valine / 2-oxobutanoate => isoleucine (module M00019, complete in this genome)]
(1) Pyruvate => (S)-2-Acetolactate. (S)-2-Acetolactate + CO2 <=> 2 Pyruvate (R00226, EC 2.2.1.6). Catalysed by acetolactate synthase I/II/III large subunit: ilvB (EcHS_A3884), ilvG (EcHS_A3985), ilvI (EcHS_A0083); acetolactate synthase I/III small subunit: ilvH (EcHS_A0084), ilvN (EcHS_A3883); acetolactate synthase II small subunit: ilvM (EcHS_A3986).
(2) (S)-2-Acetolactate <=> 3-Hydroxy-3-methyl-2-oxobutanoic acid (R05071, EC 1.1.1.86). Catalysed by ketol-acid reductoisomerase: ilvC (EcHS_A3990).
(3) 3-Hydroxy-3-methyl-2-oxobutanoic acid <=> (R)-2,3-Dihydroxy-3-methylbutanoate. (R)-2,3-Dihydroxy-3-methylbutanoate + NADP+ <=> 3-Hydroxy-3-methyl-2-oxobutanoic acid + NADPH + H+ (R04440, EC 1.1.1.86). Catalysed by ketol-acid reductoisomerase: ilvC.
* Alternative to steps 2-3: (S)-2-Acetolactate => (R)-2,3-Dihydroxy-3-methylbutanoate. (R)-2,3-Dihydroxy-3-methylbutanoate + NADP+ <=> (S)-2-Acetolactate + NADPH + H+ (R04439, EC 1.1.1.86). Catalysed by ketol-acid reductoisomerase: ilvC.
(4) (R)-2,3-Dihydroxy-3-methylbutanoate => 3-Methyl-2-oxobutanoic acid. (R)-2,3-Dihydroxy-3-methylbutanoate <=> 3-Methyl-2-oxobutanoic acid + H2O (R04441, EC 4.2.1.9). Catalysed by dihydroxy-acid dehydratase: ilvD (EcHS_A3988).
(5) 3-Methyl-2-oxobutanoic acid => L-Valine. L-Valine + 2-Oxoglutarate <=> 3-Methyl-2-oxobutanoic acid + L-Glutamate (R01214, EC 2.6.1.42). Catalysed by branched-chain amino acid aminotransferase: ilvE (EcHS_A3987).
(6) New starting compound: 2-Oxobutanoate => (S)-2-Aceto-2-hydroxybutanoate. Pyruvate + 2-Oxobutanoate <=> (S)-2-Aceto-2-hydroxybutanoate + CO2 (R08648, EC 2.2.1.6). Catalysed by acetolactate synthase I/II/III large subunit: ilvB, ilvG, ilvI; acetolactate synthase I/III small subunit: ilvH, ilvN; acetolactate synthase II small subunit: ilvM.
(7) (S)-2-Aceto-2-hydroxybutanoate <=> (R)-3-Hydroxy-3-methyl-2-oxopentanoate (R05069, EC 1.1.1.86). Catalysed by ketol-acid reductoisomerase: ilvC.
(8) (R)-3-Hydroxy-3-methyl-2-oxopentanoate <=> (R)-2,3-Dihydroxy-3-methylpentanoate. (R)-2,3-Dihydroxy-3-methylpentanoate + NADP+ <=> (R)-3-Hydroxy-3-methyl-2-oxopentanoate + NADPH + H+ (R05068, EC 1.1.1.86). Catalysed by ketol-acid reductoisomerase: ilvC.
(9) (R)-2,3-Dihydroxy-3-methylpentanoate => (S)-3-Methyl-2-oxopentanoic acid. (R)-2,3-Dihydroxy-3-methylpentanoate <=> (S)-3-Methyl-2-oxopentanoic acid + H2O (R05070, EC 4.2.1.9). Catalysed by dihydroxy-acid dehydratase: ilvD.
(10) (S)-3-Methyl-2-oxopentanoic acid => L-Isoleucine. L-Isoleucine + 2-Oxoglutarate <=> (S)-3-Methyl-2-oxopentanoic acid + L-Glutamate (R02199, EC 2.6.1.42). Catalysed by branched-chain amino acid aminotransferase: ilvE.

[Leucine biosynthesis, 2-oxoisovalerate => 2-oxoisocaproate (module M00432, complete in this genome)]
(1) 3-Methyl-2-oxobutanoic acid + Acetyl-CoA => alpha-Isopropylmalate. alpha-Isopropylmalate + CoA <=> Acetyl-CoA + 3-Methyl-2-oxobutanoic acid + H2O (R01213, EC 2.3.3.13). Catalysed by 2-isopropylmalate synthase: leuA (EcHS_A0079).
(2) alpha-Isopropylmalate <=> (2R,3S)-3-Isopropylmalate. alpha-Isopropylmalate <=> 2-Isopropylmaleate + H2O (R03968, EC 4.2.1.33). Catalysed by 3-isopropylmalate/(R)-2-methylmalate dehydratase large subunit: leuC (EcHS_A0077); 3-isopropylmalate/(R)-2-methylmalate dehydratase small subunit: leuD (EcHS_A0076). Then: (2R,3S)-3-Isopropylmalate <=> 2-Isopropylmaleate + H2O (R04001, EC 4.2.1.33). Catalysed by 3-isopropylmalate/(R)-2-methylmalate dehydratase large subunit: leuC; 3-isopropylmalate/(R)-2-methylmalate dehydratase small subunit: leuD.
(3) (2R,3S)-3-Isopropylmalate => 4-Methyl-2-oxopentanoate. (2R,3S)-3-Isopropylmalate + NAD+ <=> (2S)-2-Isopropyl-3-oxosuccinate + NADH + H+ (R04426, EC 1.1.1.85). Catalysed by 3-isopropylmalate dehydrogenase: leuB (EcHS_A0078). Then: 4-Methyl-2-oxopentanoate + CO2 <=> (2S)-2-Isopropyl-3-oxosuccinate (R01652). Non-enzymatic.

[Isoleucine biosynthesis, pyruvate => 2-oxobutanoate (module M00535, partly present)]
(1) Pyruvate => (R)-2-Methylmalate. Reaction R07399. No gene is listed for this step.
(2) (R)-2-Methylmalate => 2-Methylmaleate. (R)-2-Methylmalate <=> 2-Methylmaleate + H2O (R03896, EC 4.2.1.35). Catalysed by 3-isopropylmalate/(R)-2-methylmalate dehydratase large subunit: leuC; 3-isopropylmalate/(R)-2-methylmalate dehydratase small subunit: leuD.
(3) 2-Methylmaleate => D-erythro-3-Methylmalate. 2-Methylmaleate + H2O <=> D-erythro-3-Methylmalate (R03898, EC 4.2.1.35). Catalysed by 3-isopropylmalate/(R)-2-methylmalate dehydratase large subunit: leuC; 3-isopropylmalate/(R)-2-methylmalate dehydratase small subunit: leuD.
(4) D-erythro-3-Methylmalate => 2-Oxobutanoate. 2-Oxobutanoate + CO2 + NADH + H+ <=> D-erythro-3-Methylmalate + NAD+ (R00994, EC 1.1.1.85). Catalysed by 3-isopropylmalate dehydrogenase: leuB.

[Further reactions]
* L-Threonine => 2-Oxobutanoate. L-Threonine <=> 2-Oxobutanoate + Ammonia (R00996, EC 4.3.1.19). Catalysed by threonine dehydratase: ilvA (EcHS_A3989), tdcB (EcHS_A3305).
* 3-Methyl-2-oxobutanoic acid <=> L-Valine. L-Valine + Pyruvate <=> 3-Methyl-2-oxobutanoic acid + L-Alanine (R01215, EC 2.6.1.66). Catalysed by valine--pyruvate aminotransferase: EcHS_A3775; alanine-synthesizing transaminase: EcHS_A2439.
* L-Leucine <=> 4-Methyl-2-oxopentanoate. L-Leucine + 2-Oxoglutarate <=> 4-Methyl-2-oxopentanoate + L-Glutamate (R01090, EC 2.6.1.42). Catalysed by branched-chain amino acid aminotransferase: ilvE.

[Modules complete in this genome]
* Valine/isoleucine biosynthesis, pyruvate => valine / 2-oxobutanoate => isoleucine (M00019)
* Isoleucine biosynthesis, threonine => 2-oxobutanoate => isoleucine (M00570)
* Leucine biosynthesis, 2-oxoisovalerate => 2-oxoisocaproate (M00432)
